2015_01_13_model (marichards/methanococcus): Valine, leucine and isoleucine degradation
Organism: an organism or community that the file does not name
3 reactions and 1 gene.
The model file names no subsystems; reactions are grouped by the subsystem or pathway that their identifiers have in BiGG, VMH, KEGG or MetaCyc, so a group may be only a fragment of its pathway.

1. L-Leucine:2-oxoglutarate aminotransferase, EC 2.6.1.42, 2.6.1.6, 2.6.1.67
   2-Oxoglutarate + L-Leucine <-> L-Glutamate + 4MOP  (cytosol)
   Genes: mmp0132
   KEGG R01090

2. L-Isoleucine:2-oxoglutarate aminotransferase, EC 2.6.1.42
   2-Oxoglutarate + L-Isoleucine <-> L-Glutamate + 3MOP  (cytosol)
   Genes: mmp0132
   KEGG R02199

3. L-Valine:2-oxoglutarate aminotransferase, EC 2.6.1.42, 2.6.1.6
   2-Oxoglutarate + L-Valine <-> 3-Methyl-2-oxobutanoate + L-Glutamate  (cytosol)
   Genes: mmp0132
   KEGG R01214